Saccharomyces_cerevisiae_(baker's_yeast)_SEED_model (yw595/SEED): Pyrimidine metabolism
Organism: Saccharomyces cerevisiae
53 reactions and 19 genes.
The model file names no subsystems; reactions are grouped by the subsystem or pathway that their identifiers have in BiGG, VMH, KEGG or MetaCyc, so a group may be only a fragment of its pathway.

- H2O + 2 ATP + L-Glutamine + H2CO3 -> 2 ADP + Phosphate + L-Glutamate + H+ + Carbamoylphosphate in the cytosol. Carbon-dioxide:L-glutamine amido-ligase (ADP-forming, (EC 6.3.5.5), encoded by URA2.
- L-Aspartate + Carbamoylphosphate -> Phosphate + 2 H+ + N-Carbamoyl-L-aspartate in the cytosol. Carbamoyl-phosphate:L-aspartate carbamoyltransferase (EC 2.1.3.2), encoded by URA2.
- H2O + S-Dihydroorotate <-> H+ + N-Carbamoyl-L-aspartate in the cytosol. (S)-Dihydroorotate amidohydrolase (EC 3.5.2.3), encoded by URA2.
- H2O + S-Dihydroorotate <-> H+ + N-Carbamoyl-L-aspartate in the cytosol. (S)-Dihydroorotate amidohydrolase (EC 3.5.2.3), encoded by URA2.
- H2O + 2 ATP + L-Glutamine + H2CO3 -> 2 ADP + Phosphate + L-Glutamate + H+ + Carbamoylphosphate in the cytosol. Carbon-dioxide:L-glutamine amido-ligase (ADP-forming, (EC 6.3.5.5), encoded by URA2.
- H2O + CMP -> Phosphate + H+ + Cytidine in the cytosol. Cytidine-5'-monophosphate phosphohydrolase (EC 3.1.3.5), encoded by unknown gene.
- GTP + Cytidine <-> GDP + CMP in the cytosol. GTP:cytidine 5'-phosphotransferase (EC 2.7.1.48), encoded by URK1.
- H2O + H+ + Cytidine -> NH3 + Uridine in the cytosol. Cytidine aminohydrolase (EC 3.5.4.5), encoded by CDD1.
- Phosphate + H+ + Uridine <-> Uracil + Ribose 1-phosphate in the cytosol. Uridine:orthophosphate ribosyltransferase (EC 2.4.2.3), encoded by unknown gene.
- Uracil + ribose-5-phosphate <-> H2O + Pseudouridine 5'-phosphate in the cytosol. Uracil hydro-lyase (adding D-ribose 5-phosphate) (EC 4.2.1.70), encoded by YFL001WorYPL212CorYGL063WorYNL292W.
- Uracil + PRPP -> PPi + UMP in the cytosol. UMP:pyrophosphate phosphoribosyltransferase (EC 2.4.2.9), encoded by FUR1.
- ATP + UMP <-> ADP + UDP in the cytosol. ATP:nucleoside-phosphate phosphotransferase (EC 2.7.4.4), encoded by URA6.
- ATP + UMP <-> ADP + UDP in the cytosol. ATP:nucleoside-phosphate phosphotransferase (EC 2.7.4.4), encoded by URA6.
- H2O + UMP -> Phosphate + H+ + Uridine in the cytosol. Uridine 5'-monophosphate phosphohydrolase (EC 3.1.3.5), encoded by unknown gene.
- GTP + Uridine <-> GDP + UMP in the cytosol. GTP:uridine 5'-phosphotransferase (EC 2.7.1.48), encoded by URK1.
- ATP + Uridine <-> ADP + UMP in the cytosol. ATP:uridine 5'-phosphotransferase (EC 2.7.1.48), encoded by URK1.
- Phosphate + H+ + Deoxyuridine <-> Uracil + deoxyribose-1-phosphate in the cytosol. deoxyuridine:orthophosphate 2-deoxy-D-ribosyltransferase (EC 2.4.2.1), encoded by PNP1.
- Phosphate + H+ + Thymidine <-> Thymine + deoxyribose-1-phosphate in the cytosol. Thymidine:orthophosphate deoxyribosyltransferase (EC 2.4.2.2, 2.4.2.4), encoded by PNP1.
- H2O + dCMP -> Phosphate + H+ + Deoxycytidine in the cytosol. 2'-Deoxycytidine 5'-monophosphate phosphohydrolase (EC 3.1.3.5), encoded by unknown gene.
- H2O + H+ + Deoxycytidine -> NH3 + Deoxyuridine in the cytosol. Deoxycytidine aminohydrolase (EC 3.5.4.5), encoded by CDD1.
- ATP + Deoxyuridine <-> ADP + dUMP in the cytosol. ATP:deoxyuridine 5'-phosphotransferase (EC 2.7.1.21), encoded by unknown gene.
- ATP + dUMP <-> ADP + dUDP in the cytosol. ATP:dTMP phosphotransferase (EC 2.7.4.4), encoded by URA6.
- ATP + dUMP <-> ADP + dUDP in the cytosol. ATP:dTMP phosphotransferase (EC 2.7.4.4), encoded by URA6.
- ATP + dUDP <-> ADP + dUTP in the cytosol. ATP:nucleoside-diphosphate phosphatransferase (EC 2.7.4.6), encoded by YNK1.
- H2O + dUTP -> PPi + dUMP in the cytosol. dUTP nucleotidohydrolase (EC 3.6.1.23), encoded by DUT1.
- H2O + dUMP -> Phosphate + H+ + Deoxyuridine in the cytosol. 5'-nucleotidase (dUMP) (EC 3.1.3.5), encoded by unknown gene.
- 5-10-Methylenetetrahydrofolate + dUMP -> dTMP + Dihydrofolate in the cytosol. 5,10-Methylenetetrahydrofolate:dUMP C-methyltransferase (EC 2.1.1.45), encoded by CDC21.
- H2O + dTMP -> Phosphate + H+ + Thymidine in the cytosol. Thymidylate 5'-phosphohydrolase (EC 3.1.3.5), encoded by unknown gene.
- ATP + Thymidine <-> ADP + dTMP in the cytosol. ATP:thymidine 5'-phosphotransferase (EC 2.7.1.21), encoded by unknown gene.
- ATP + dTMP <-> ADP + dTDP in the cytosol. ATP:dTMP phosphotransferase (EC 2.7.4.9), encoded by CDC8.
- ATP + dTDP <-> ADP + TTP in the cytosol. ATP:nucleoside-diphosphate phosphatransferase (EC 2.7.4.6), encoded by YNK1.
- ATP + UDP <-> ADP + UTP in the cytosol. ATP:nucleoside-diphosphate phosphatransferase (EC 2.7.4.6), encoded by YNK1.
- UTP + trdrd -> H2O + dUTP + trdox in the cytosol. Ribonucleotide reductase: UTP (EC 1.17.4.2), encoded by unknown gene.
- NADPH + H+ + trdox <-> NADP + trdrd in the cytosol. TRDR (EC 1.8.1.9), encoded by TRR2.
- CTP + trdrd -> H2O + dCTP + trdox in the cytosol. Ribonucleotide reductase: CTP (EC 1.17.4.2), encoded by unknown gene.
- ATP + dCDP <-> ADP + dCTP in the cytosol. ATP:nucleoside-diphosphate phosphatransferase (EC 2.7.4.6), encoded by YNK1.
- H2O + H+ + dCTP -> NH3 + dUTP in the cytosol. dCTP aminohydrolase (EC 3.5.4.13), encoded by DCD1.
- NADPH + H+ + trdox <-> NADP + trdrd in the cytosol. TRDR (EC 1.8.1.9), encoded by TRR2.
- UDP + trdrd -> H2O + dUDP + trdox in the cytosol. 2'-Deoxyuridine 5'-diphosphate:oxidized-thioredoxin (EC 1.17.4.1), encoded by YER070WandYGR180C.
- UDP + trdrd -> H2O + dUDP + trdox in the cytosol. 2'-Deoxyuridine 5'-diphosphate:oxidized-thioredoxin (EC 1.17.4.1), encoded by YER070WandYGR180C.
- CDP + trdrd -> H2O + dCDP + trdox in the cytosol. 2'-Deoxycytidine diphosphate:oxidized-thioredoxin 2'-oxidoreductase (EC 1.17.4.1), encoded by YER070WandYGR180C.
- ATP + dCMP <-> ADP + dCDP in the cytosol. ATP:CMP phosphotransferase (EC 2.7.4.14, 2.7.4.25), encoded by unknown gene.
- CDP + trdrd -> H2O + dCDP + trdox in the cytosol. 2'-Deoxycytidine diphosphate:oxidized-thioredoxin 2'-oxidoreductase (EC 1.17.4.1), encoded by YER070WandYGR180C.
- H2O + ATP + L-Glutamine + UTP -> ADP + Phosphate + L-Glutamate + CTP + 2 H+ in the cytosol. UTP:ammonia ligase(ADP-forming) (EC 6.3.4.2), encoded by YBL039CorYJR103W.
- ATP + CDP <-> ADP + CTP in the cytosol. ATP:nucleoside-diphosphate phosphatransferase (EC 2.7.4.6), encoded by YNK1.
- ATP + NH3 + UTP <-> ADP + Phosphate + CTP + 2 H+ in the cytosol. UTP:ammonia ligase(ADP-forming) (EC 6.3.4.2), encoded by YBL039CorYJR103W.
- ATP + CMP <-> ADP + CDP in the cytosol. ATP:CMP phosphotransferase (EC 2.7.4.14, 2.7.4.25), encoded by unknown gene.
- H2O + CMP <-> ribose-5-phosphate + Cytosine in the cytosol. Cytidine-5'-monophosphate phosphoribo(deoxyribo)hydrolase (EC 3.2.2.10), encoded by unknown gene.
- H2O + H+ + Cytosine -> NH3 + Uracil in the cytosol. Cytosine aminohydrolase (EC 3.5.4.1), encoded by FCY1.
- O2 + S-Dihydroorotate -> H2O2 + Orotate in the cytosol. (S)-Dihydroorotate:oxygen oxidoreductase (EC 1.3.3.1), encoded by URA1.
- PRPP + Orotate -> PPi + Orotidylic acid in the cytosol. Orotidine-5'-phosphate:pyrophosphate phosphoribosyltransferase (EC 2.4.2.10), encoded by YML106WorYMR271C.
- H+ + Orotidylic acid -> CO2 + UMP in the cytosol. Orotidine-5'-phosphate carboxy-lyase (EC 4.1.1.23), encoded by URA3.
- H2O + H+ + dCMP -> NH3 + dUMP in the cytosol. dCMP aminohydrolase (EC 3.5.4.12), encoded by DCD1.

Genes: URA2, URA6, YER070WandYGR180C, YNK1, CDC8, CDD1, DCD1, URK1, YFL001WorYPL212CorYGL063WorYNL292W, FUR1, TRR2, CDC21, PNP1, YML106WorYMR271C, URA3, DUT1, URA1, YBL039CorYJR103W, FCY1